One subsystem of CfelisWinnie (maureencarey/paradigm), a genome-scale metabolic model of an organism or community that the file does not name: 3 reactions and 2 genes.
The model file names no subsystems; reactions are grouped by the subsystem or pathway that their identifiers have in BiGG, VMH, KEGG or MetaCyc, so a group may be only a fragment of its pathway.

1. D-mannose-6-phosphate aldose-ketose-isomerase, EC 5.3.1.8
   D-Mannose 6-phosphate -> Beta-D-Fructose 6-phosphate  (cytosol)
   Genes: CF001347.mRNA-p1

2. Mannose 1 phosphate guanylyltransferase, EC 2.7.7.13
   GTP + H+ + D-Mannose 1-phosphate -> GDP-D-mannose + Diphosphate  (cytosol)
   Genes: CF002308.mRNA-p1

3. D Fructose 1 phosphate D glyceraldehyde 3 phosphate lyase, EC 4.1.2.13
   D-Fructose 1-phosphate -> Dihydroxyacetone phosphate + D-Glyceraldehyde  (cytosol)

Genes: CF001347.mRNA-p1, CF002308.mRNA-p1

Subsystem: Fructose and mannose metabolism